mergedModel (LewisLabUCSD/celegans_reconciliation): sucrose degradation
Organism: Caenorhabditis elegans
7 reactions and 5 genes.

- fructose-1-phosphate <=> Dihydroxyacetone phosphate + D-Glyceraldehyde in the nucleus. FBA2 n (EC 4.1.2.13), encoded by aldo-1 [WBGene00011474]. Synonyms: none
proteins: T05D4.1
citations:
- H2O + Sucrose => alpha-D-Glucose + Beta-D-fructose in the cytosol. Sucrose α-glucosidase, no gene assigned. Synonyms: Sucrase, Sucrose alpha-glucohydrolase, Sucrase-isomaltase
citations:
- Beta-D-fructose + ATP => fructose-1-phosphate + ADP in the cytosol. Ketohexokinase (EC 2.7.1.3), no gene assigned. Synonyms: Hepatic fructokinase,
citations:
- fructose-1-phosphate <=> Dihydroxyacetone phosphate + D-Glyceraldehyde in the cytosol. FBA2 c (EC 4.1.2.13), encoded by aldo-1 [WBGene00011474]. Synonyms: none
proteins: T05D4.1
citations:
- D-Glyceraldehyde + ATP => Glyceraldehyde 3-phosphate + 2 H+ + ADP in the cytosol. Triokinase (EC 2.7.1.28), no gene assigned. Synonyms: Triose kinase,
citations:
- H2O + Sucrose <=> alpha-D-Glucose + Beta-D-fructose in the cytosol. sucrose glucohydrolase, encoded by (aagr-2 [WBGene00019895]) or (aagr-1 [WBGene00017071]). Synonyms: none
proteins: R05F9.12, D2096.3
citations:
- alpha-D-Glucose <=> Beta-D-glucose in the cytosol. Aldose 1-epimerase, encoded by C01B4.6 [WBGene00015270] or Y19D10A.16 [WBGene00044734]. Synonyms: Aldose mutarotase, Mutarotase
proteins: C01B4.6
citations: